Organism: Rattus norvegicus
Category: Metabolite Pathway / Metabolic
Propagated by homology from SMP0019600

Description
A triglyceride (TG, triacylglycerol, TAG, or triacylglyceride) is an ester derived from glycerol and three fatty acids. Triglycerides are the main constituents of body fat in humans and other animals, as well as vegetable fat. They are also present in the blood to enable the bidirectional transference of adipose fat and blood glucose from the liver, and are a major component of human skin oils. (Wikipedia) De novo biosynthesis of triglycerides is also known as the phosphatidic acid pathway, and it is mainly associated with the liver and adipose tissue. All membrane-localized enzymes are coloured dark green in the image. First, dihydroxyacetone phosphate (or glycerone phosphate) from glycolysis is used by the cytosolic enzyme glycerol-3-phosphate dehydrogenase [NAD(+)] to synthesize sn-glycerol 3-phosphate. Second, the mitochondrial outer membrane enzyme glycerol-3-phosphate acyltransferase esterifies an acyl-group to the sn-1 position of sn-glycerol 3-phosphate to form 1-acyl-sn-glycerol 3-phosphate (lysophosphatidic acid or LPA). The next three steps are localized to the endoplasmic reticulum membrane. The enzyme 1-acyl-sn-glycerol-3-phosphate acyltransferase converts LPA into phosphatidic acid (1,2-diacyl-sn-glycerol 3-phosphate) by esterifying an acyl-group to the sn-2 position of the glycerol backbone. Next, magnesium-dependent phosphatidate phosphatase catalyzes the conversion of phosphatidic acid into diacylglycerol. Last, the enzyme diacylglycerol O-acyltransferase synthesizes triacylglycerol from diacylglycerol and a fatty acyl-CoA.

Reactions among these elements
1. Dihydroxyacetone phosphate + NADH => Glycerol 3-phosphate + NAD; catalyst: Glycerol-3-phosphate dehydrogenase [NAD(+)], cytoplasmic
2. Docosanoyl-CoA + Glycerol 3-phosphate => Coenzyme A + LysoPA(22:0/0:0); catalyst: Glycerol-3-phosphate acyltransferase (Gpat2)
3. LysoPA(22:0/0:0) + Docosanoyl-CoA => Coenzyme A + PA(22:0/22:0); catalyst: 1-Acyl-sn-glycerol-3-phosphate acyltransferase
4. PA(22:0/22:0) + Water => DG(22:0/22:0/0:0) + Phosphate; catalyst: Phosphatidate phosphatase
5. DG(22:0/22:0/0:0) + Arachidonyl-CoA => TG(22:0/22:0/20:4(5Z,8Z,11Z,14Z)) + Coenzyme A; catalyst: Diacylglycerol O-acyltransferase

Proteins
Glycerol-3-phosphate dehydrogenase [NAD(+)], cytoplasmic (Gpd1, Q5I0F4)

Metabolites
Arachidonyl-CoA; Coenzyme A; DG(22:0/22:0/0:0); Dihydroxyacetone phosphate; Docosanoyl-CoA; Glycerol 3-phosphate; Hydrogen Ion; LysoPA(22:0/0:0); NAD; NADH; PA(22:0/22:0); Phosphate; TG(22:0/22:0/20:4(5Z,8Z,11Z,14Z)); Water

References
PMID 15057822, PMID 22673903

Pathway: De Novo Triacylglycerol Biosynthesis TG(22:0/22:0/20:4(5Z,8Z,11Z,14Z)) (SMP0169459, PW171128)